Nicotinate and nicotinamide metabolism in Nostoc punctiforme PCC 73102
Subsystem of Nostoc_punctiforme_PCC_73102_net_KBase_model (jackmeersman/ComputationalBiologyResearch), a genome-scale metabolic model of Nostoc punctiforme PCC 73102. It holds 13 reactions and 20 genes.
The model file names no subsystems; reactions are grouped by the subsystem or pathway that their identifiers have in BiGG, VMH, KEGG or MetaCyc, so a group may be only a fragment of its pathway.

reaction | equation | compartment | EC | gene rule | PMID
Nicotinamide amidohydrolase | H2O + Nicotinamide -> NH3 + Niacin | cytosol_0 | 3.5.1.19, 3.5.1.4 | kb|g.27055.CDS.5433 | -
Nicotinate D ribonucleotide diphosphate phosphoribosyltransferase | PPi + Nicotinate ribonucleotide <-> PRPP + Niacin | cytosol_0 | 2.4.2.11 | kb|g.27055.CDS.5052 | -
Nicotinate nucleotide pyrophosphate phosphoribosyltransferase carboxylating | H+ + PRPP + Quinolinate -> CO2 + PPi + Nicotinate ribonucleotide | cytosol_0 | 2.4.2.19 | kb|g.27055.CDS.5968 | -
ATP:nicotinamide-nucleotide adenylyltransferase | ATP + Nicotinate ribonucleotide <-> PPi + Deamido-NAD | cytosol_0 | 2.7.7.1, 2.7.7.18 | ((kb|g.27055.CDS.5317 or kb|g.27055.CDS.307)) or ((kb|g.27055.CDS.5247 or kb|g.27055.CDS.6244 or kb|g.27055.CDS.6533)) or ((kb|g.27055.CDS.307 or kb|g.27055.CDS.5317)) | -
Deamido-NAD+:L-glutamine amido-ligase (AMP-forming) | H2O + ATP + L-Glutamine + Deamido-NAD -> NAD + PPi + AMP + L-Glutamate + 2 H+ | cytosol_0 | 6.3.5.1 | kb|g.27055.CDS.5042 | -
deamido NAD ammonia ligase AMP forming | ATP + NH3 + Deamido-NAD -> NAD + PPi + AMP + 2 H+ | cytosol_0 | 6.3.1.5, 6.3.5.1 | kb|g.27055.CDS.5042 | -
NADPH:NAD+ oxidoreductase (B-specific) | NAD + NADPH <-> NADH + NADP | cytosol_0 | 1.6.1.1, 1.6.1.2, 1.6.1.3 | ((kb|g.27055.CDS.1723 or kb|g.27055.CDS.1588)) or ((kb|g.27055.CDS.1894)) | -
ATP:N-ribosylnicotinamide 5'-phosphotransferase | ATP + N-Ribosylnicotinamide <-> ADP + H+ + Nicotinamide ribonucleotide | cytosol_0 | 2.7.1.22 | ((kb|g.27055.CDS.390)) or ((kb|g.27055.CDS.254)) | -
ATP:nicotinamide-nucleotide adenylyltransferase | ATP + Nicotinamide ribonucleotide <-> NAD + PPi | cytosol_0 | 2.7.7.1, 2.7.7.18 | ((kb|g.27055.CDS.390)) or ((kb|g.27055.CDS.5247 or kb|g.27055.CDS.6533 or kb|g.27055.CDS.6244)) or ((kb|g.27055.CDS.5317 or kb|g.27055.CDS.307)) | -
ATP:NAD+ 2'-phosphotransferase | ATP + NAD <-> NADP + ADP + H+ | cytosol_0 | 2.7.1.23 | kb|g.27055.CDS.5850 or kb|g.27055.CDS.4435 | -
2,6-dihydroxypseudooxynicotinehydrolase | H2O + 2,6-Dihydroxypseudooxynicotine <-> H+ + 2,6-Dihydroxypyridine + 4-Methylaminobutyrate | cytosol_0 | 3.7.1.-, 3.7.1.19 | kb|g.27055.CDS.4879 or kb|g.27055.CDS.4171 | -
L aspartate oxygen oxidoreductase | O2 + L-Aspartate -> H2O2 + H+ + Iminoaspartate | cytosol_0 | 1.4.3.16 | kb|g.27055.CDS.4188 | -
glycerone phosphate iminosuccinate alkyltransferase cyclizing | Glycerone-phosphate + Iminoaspartate -> 2 H2O + Phosphate + Quinolinate | cytosol_0 | 2.5.1.72 | kb|g.27055.CDS.6713 | -